AGORA2 Escherichia coli KTE12: Methionine and cysteine metabolism
Organism: Escherichia coli KTE12
29 reactions and 40 genes.

- L-homoserine + Succinyl-CoA -> CoA + O-Succinyl-L-homoserine in the cytosol. homoserine O-succinyltransferase (EC 2.3.1.46), encoded by 1169332.3.4249.peg. MetaNetX MNXR3051.
- L-cysteine + O-Succinyl-L-homoserine <-> L-cystathionine + H+ + Succinate in the cytosol. O-succinylhomoserine lyase reversible (EC 4.2.99.9), encoded by WCQ_RS00150 or WP_001295694.1. MetaNetX MNXR15065.
- L-cystathionine + H2O -> L-homocysteine + Ammonium + Pyruvate in the cytosol. cystathionine b-lyase (EC 4.4.1.8), encoded by 1169332.3.3159_18.peg. MetaNetX MNXR93712.
- L-homocysteine + L-serine -> L-cystathionine + H2O in the cytosol. Cystathionine Beta-Synthase (EC 4.2.1.22), encoded by 1169332.3.2548_5.peg or 1169332.3.2554_5.peg. Rhea 10115; KEGG R01290; MetaNetX MNXR97019.
- 5-Methyltetrahydrofolate + L-homocysteine -> H+ + L-methionine + 5,6,7,8-Tetrahydrofolate in the cytosol. Methionine Synthase (EC 2.1.1.13), encoded by 1169332.3.4256.peg. Rhea 11175; KEGG R00946; MetaNetX MNXR101481.
- ATP + H2O + L-methionine -> S-Adenosyl-L-methionine + phosphate + Diphosphate in the cytosol. Methionine Adenosyltransferase (EC 2.5.1.6), encoded by WCQ_RS05330 or WCQ_RS26645. Rhea 21083; KEGG R00177; MetaNetX MNXR101407.
- 5 Methyltetrahydropteroyltri L glutamate + S-Adenosyl-L-homocysteine + H+ <-> S-Adenosyl-L-methionine + Tetrahydropteroyltri L glutamate in the cytosol. Methyltransferase (EC 2.1.1.-), encoded by WCQ_RS00740 or WP_000153974.1. MetaNetX MNXR29256.
- S-Adenosyl-L-methionine + (S)-Coclaurine <-> S-Adenosyl-L-homocysteine + H+ + (S)-N-Methylcoclaurine in the cytosol. S-adenosyl-L-methionine:(S)-coclaurine-N-methyltransferase, encoded by WCQ_RS12275 or WP_001286558.1.
- S-Adenosyl-L-homocysteine + H2O <-> Adenine + S-Ribosyl-L-homocysteine in the cytosol. S-adenosylhomocysteine nucleosidase reversible (EC 3.2.2.9), encoded by WCQ_RS19410 and WCQ_RS19410. MetaNetX MNXR579.
- S-Ribosyl-L-homocysteine -> 4,5-dihydroxy-2,3-pentanedione + L-homocysteine in the cytosol. S-ribosylhomocysteine cleavage enzyme (EC 4.4.1.21), encoded by WCQ_RS06595 or WP_001130211.1. MetaNetX MNXR4623.
- 5 Methyltetrahydropteroyltri L glutamate + L-homocysteine -> L-methionine + Tetrahydropteroyltri L glutamate in the cytosol. 5 methyltetrahydropteroyltriglutamate homocysteine S methyltransferase (EC 2.1.1.14), encoded by 1169332.3.4062_18.peg. MetaNetX MNXR7613.
- H2O + L-methionine -> 2-Oxobutanoate + Methanethiol + Ammonium in the cytosol. methionine g lyase (EC 4.4.1.11), encoded by WCQ_RS10450. MetaNetX MNXR83302.
- H2O + O-Succinyl-L-homoserine <-> 2-Oxobutanoate + H+ + Ammonium + Succinate in the cytosol. O-succinylhomoserine lyase (elimination), reversible (EC 4.2.99.9), encoded by WP_001295694.1 or WCQ_RS00150. MetaNetX MNXR84197.
- L-methionine <-> 2-Aminobut-2-enoate + Methanethiol in the cytosol. L-methionine methanethiol-lyase, encoded by WCQ_RS10450.
- L-Methionine Sulfoxide + Reduced thioredoxin <-> H2O + L-methionine + Oxidized thioredoxin in the cytosol. L-methionine-S-oxide reductase, reversible (EC 1.8.4.13, 1.8.4.14), encoded by WCQ_RS20955. MetaNetX MNXR83306.
- O-Acetyl-L-serine + Reduced thioredoxin + thiosulfate(2-) <-> Acetate + L-cysteine + H+ + Sulfite + Oxidized thioredoxin in the cytosol. cysteine synthase (Thiosulfate) (EC 2.5.1.47), encoded by WCQ_RS07765. MetaNetX MNXR82091.
- L-cysteine + H2O -> Hydrogen sulfide + Ammonium + Pyruvate in the cytosol. Cysteine Desulfhydrase (EC 4.4.1.1), encoded by WP_001315867.1 or WCQ_RS04935. MetaNetX MNXR82085.
- O-Acetyl-L-serine + Hydrogen sulfide -> Acetate + L-cysteine + H+ in the cytosol. cysteine synthase (EC 2.5.1.47), encoded by 1169332.3.2548_5.peg or 1169332.3.2554_5.peg. MetaNetX MNXR30965.
- 2-Oxoglutarate + L-cysteine <-> L-glutamate + 3-mercaptopyruvate in the cytosol. Cysteine Transaminase (EC 2.6.1.1, 2.6.1.3), encoded by WP_000612044.1. KEGG R00896; MetaNetX MNXR96990.
- 2-keto-4-methylthiobutyrate + L-glutamate -> 2-Oxoglutarate + L-methionine in the cytosol. 2-keto-4-methylthiobutyrate transamination (EC 2.6.1.5, 2.6.1.57), encoded by WCQ_RS16925. KEGG R07396; MetaNetX MNXR95923.
- 3-mercaptopyruvate + Sulfite -> Pyruvate + thiosulfate(2-) in the cytosol. 3-Mercaptopyruvate:Cyanide Sulfurtransferase (EC 2.8.1.2), encoded by WP_000951213.1 or WCQ_RS16145. Rhea 21743; KEGG R03105.
- 3-Sulfolactate <-> H+ + Pyruvate + Sulfite in the cytosol. 3-sulfolactate bisulfite-lyase, encoded by WP_001237796.1 or WCQ_RS11730.
- 3-Mercaptolactate + NAD+ <-> H+ + 3-mercaptopyruvate + NADH in the cytosol. 3-Mercaptolactate:NAD+ Oxidoreductase (EC 1.1.1.27), encoded by WCQ_RS02105. MetaNetX MNXR69411.
- hydrogen cyanide + 3-mercaptopyruvate -> H+ + Pyruvate + thiocyanate in the cytosol. 3-Mercaptopyruvate Sulfurtransferase (EC 2.8.1.2), encoded by WP_000951213.1 or WCQ_RS16145. KEGG R03106; MetaNetX MNXR101422.
- O-Acetyl-L-homoserine + L-cysteine -> Acetate + L-cystathionine + H+ in the cytosol. O-Acetyl-L-homoserine succinate-lyase (adding cysteine) (EC 2.5.1.48), encoded by 1169332.3.4180.peg. MetaNetX MNXR79604.
- 3 S-Adenosyl-L-methionine <-> 3 5-Methylthioadenosine + 4 H+ + Nicotianamine in the cytosol. S-adenosyl-L-methionine:S-adenosyl-L-methionine 3-amino-3-carboxypropyltransferase, encoded by WCQ_RS07765.
- Phosphoadenosine phosphosulfate + Reduced thioredoxin -> 2 H+ + adenosine 3,5-bismonophosphate(4-) + Sulfite + Oxidized thioredoxin in the cytosol. RE3009C, encoded by (unknown gene and WCQ_RS06200) or (WP_000213028.1 or WP_000526492.1). MetaNetX MNXR83571.
- Acetyl-CoA + L-serine -> O-Acetyl-L-serine + CoA in the cytosol. Serine acetyltransferase (EC 2.3.1.30), encoded by 1169332.3.295_4.peg or 1169332.3.3769_1.peg. MetaNetX MNXR4808.
- L-serine -> Ammonium + Pyruvate in the cytosol. L-Serine Ammonia-Lyase Ec:4.3.1.17, encoded by WP_000624298.1 or WP_000622115.1 or ((WCQ_RS10960 or WCQ_RS06065 or WCQ_RS04395) and (WCQ_RS10960 or WCQ_RS04395 or WCQ_RS06065)). MetaNetX MNXR84190.